One subsystem of AGORA2 Escherichia coli KTE33, a genome-scale metabolic model of Escherichia coli KTE33, version 2.01: 15 reactions and 17 genes.

- D-ribulose 5-phosphate(2-) => 3,4-dihydroxy-2-butanone 4-phosphate + Formate + H+ in the cytosol. 3,4-Dihydroxy-2-butanone-4-phosphate synthase (EC 4.1.99.12), encoded by 1169351.3.3318_6.peg. MetaNetX MNXR26412.
- 4-(1-D-Ribitylamino)-5-aminouracil + 3,4-dihydroxy-2-butanone 4-phosphate => 6,7-Dimethyl-8-(1-D-ribityl)lumazine + 2 H2O + phosphate in the cytosol. riboflavin synthase (EC 2.5.1.9), encoded by 1169351.3.2108_8.peg. MetaNetX MNXR82301.
- 2 6,7-Dimethyl-8-(1-D-ribityl)lumazine => 4-(1-D-Ribitylamino)-5-aminouracil + Riboflavin in the cytosol. riboflavin synthase (EC 2.5.1.9), encoded by 1169351.3.426_10.peg. MetaNetX MNXR84099.
- CTP + Riboflavin <=> CDP + FMN + H+ in the cytosol. CTP:riboflavin 5-phosphotransferase, encoded by WP_016159731.1.
- ATP + FMN + H+ => FAD + Diphosphate in the cytosol. FMN Adenylyltransferase (EC 2.7.7.2), encoded by 1169351.3.2519_17_19.peg. Rhea 17240; KEGG R00161; MetaNetX MNXR95501.
- FMN + H+ + NADH => Reduced FMN + NAD+ in the cytosol. FMN reductase (EC 1.5.1.29), encoded by WEW_RS20845. MetaNetX MNXR69003.
- ATP + Riboflavin => ADP + FMN + H+ in the cytosol. Riboflavin Kinase (EC 2.7.1.26), encoded by 1169351.3.2519_17_19.peg. KEGG R00549; MetaNetX MNXR103429.
- 2,5-Diamino-6-(ribosylamino)-4-(3H)-pyrimidinone 5-phosphate + H2O + H+ => 5-Amino-6-(5-phosphoribosylamino)uracil + Ammonium in the cytosol. diaminohydroxyphosphoribosylaminopryrimidine deaminase (25drapp) (EC 3.5.4.26), encoded by 1169351.3.2109_2_5.peg.
- 5-Amino-6-(5-phosphoribosylamino)uracil + H+ + NADPH => 5-Amino-6-(5-phosphoribitylamino)uracil + NADP+ in the cytosol. 5-amino-6-(5-phosphoribosylamino)uracil reductase (EC 1.1.1.193), encoded by 1169351.3.2109_2_5.peg. MetaNetX MNXR745.
- 5-Amino-6-(5-phosphoribitylamino)uracil + H2O => 4-(1-D-Ribitylamino)-5-aminouracil + phosphate in the cytosol. pyrimidine phosphatase (EC 3.1.3.-), encoded by WP_000138761.1. MetaNetX MNXR4352.
- 4 Fe2+ + 4 H+ + O2 => 4 Fe3+ + 2 H2O in the cytosol. Ferroxidase (EC 1.16.3.1), encoded by WEW_RS10910. MetaNetX MNXR2250.
- GTP + 3 H2O => 2,5-Diamino-6-hydroxy-4-(5-phosphoribosylamino)-pyrimidine + Formate + 2 H+ + Diphosphate in the cytosol. GTP cyclohydrolase II (EC 3.5.4.25), encoded by 1169351.3.818.peg. MetaNetX MNXR2835.
- 2,5-Diamino-6-hydroxy-4-(5-phosphoribosylamino)-pyrimidine + H2O + H+ => 5-Amino-6-(5-phosphoribosylamino)uracil + Ammonium in the cytosol. diaminohydroxyphosphoribosylaminopyrimidine deaminase (EC 3.5.4.26), encoded by (WEW_RS09120 and WEW_RS09120) or (WP_010349348.1 or WEW_RS04225). MetaNetX MNXR82287.
- ATP + GTP => AMP + Guanosine 3-diphosphate 5-triphosphate + H+ in the cytosol. GTP diphosphokinase (EC 2.7.6.5), encoded by WEW_RS04630 or WEW_RS01310. MetaNetX MNXR69192.
- H2O + NMN => phosphate + N-Ribosylnicotinamide in the cytosol. 5-Nucleotidase (dTMP) (EC 3.1.3.35, 3.1.3.5, 3.1.3.89), encoded by WEW_RS09450 or WEW_RS02060. MetaNetX MNXR15016.

Genes: 1169351.3.2109_2_5.peg, 1169351.3.3318_6.peg, WEW_RS09120, WP_010349348.1, WEW_RS04225, WEW_RS10910, 1169351.3.2519_17_19.peg, WEW_RS20845, 1169351.3.818.peg, WEW_RS04630, WEW_RS01310, WEW_RS09450, WEW_RS02060, WP_000138761.1, WP_016159731.1, 1169351.3.2108_8.peg, 1169351.3.426_10.peg

Subsystem: Vitamin B2 metabolism